Glyoxylate and dicarboxylate metabolism in Gluconacetobacter xylinus (strain NBRC 3288 / BCRC 11682 / LMG 1693)
Subsystem of Path2Models BMID000000140334, a genome-scale metabolic model of Gluconacetobacter xylinus (strain NBRC 3288 / BCRC 11682 / LMG 1693). It holds 24 reactions and 30 genes.
The model assigns no subsystems; reactions are grouped by the KEGG pathway of their KEGG reaction, so a group may be only a fragment of its pathway. Arrows are two-way because the pipeline did not curate directions.

1. isocitrate hydro-lyase (cis-aconitate-forming), EC 4.2.1.3
   H2O + cis-aconitate(3-) ⇌ isocitrate(3-)  (intracellular)
   Genes: GLX_19340
   KEGG R01900

2. citrate hydro-lyase (cis-aconitate-forming), EC 4.2.1.3, 4.2.1.4
   H2O + cis-aconitate(3-) ⇌ citrate  (intracellular)
   Genes: GLX_19340 or MetaCyc_GHBT_1985_MONOMER
   KEGG R01325

3. acetyl-CoA:oxaloacetate C-acetyltransferase (thioester-hydrolysing), EC 2.3.3.1, 2.3.3.3, 4.1.3.7
   H2O + acetyl-CoA(4-) + oxaloacetate ⇌ H(+) + CoA + citrate  (intracellular)
   Genes: GLX_06840 or MetaCyc_GHBT_695_MONOMER
   KEGG R00351

4. L-Glutamate:ammonia ligase (ADP-forming), EC 6.3.1.2
   H(+) + L-glutamine zwitterion + ADP + phosphate ⇌ NH4(+) + ATP + L-glutamate  (intracellular)
   Genes: GLX_21030 or MetaCyc_GHBT_2157_MONOMER
   KEGG R00253

5. L-glutamate:ferredoxin oxidoreductase (transaminating), EC 1.4.7.1
   2 H(+) + 2 reduced ferredoxin + 2-oxoglutarate + L-glutamine zwitterion ⇌ 2 oxidized ferredoxin + 2 L-glutamate  (intracellular)
   Genes: MetaCyc_GHBT_2679_MONOMER
   KEGG R00021

6. N-Formyl-L-glutamate amidohydrolase, EC 3.5.1.68
   formate + L-glutamate ⇌ N-formyl-L-glutamate(2-) + H2O  (intracellular)
   Genes: MetaCyc_GHBT_18_MONOMER or MetaCyc_GHBT_418_MONOMER
   KEGG R00525

7. glycine synthase, EC 1.4.4.2, 1.8.1.4, 2.1.2.10
   glycine + (6S)-5,6,7,8-tetrahydrofolate + NAD(+) ⇌ NADH(2-) + CO(2) + NH4(+) + (6R)-5,10-methylenetetrahydrofolate  (intracellular)
   Genes: GLX_24510 or GLX_24500 or MetaCyc_GHBT_2517_MONOMER
   KEGG R01221

8. Formate:ferricytochrome-b1 oxidoreductase, EC 1.2.2.1
   H(+) + CO(2) + ferrocytochrome b1 ⇌ formate + ferricytochrome b1  (intracellular)
   Genes: MetaCyc_GHBT_138_MONOMER
   KEGG R03146

9. 10-Formyltetrahydrofolate amidohydrolase, EC 3.5.1.10
   H2O + 10-formyltetrahydrofolate(2-) ⇌ H(+) + formate + (6S)-5,6,7,8-tetrahydrofolate  (intracellular)
   Genes: GLX_02250 or MetaCyc_GHBT_231_MONOMER
   KEGG R00944

10. Formate:NAD+ oxidoreductase, EC 1.2.1.2
   formate + NAD(+) ⇌ NADH(2-) + CO(2)  (intracellular)
   Genes: MetaCyc_GHBT_138_MONOMER
   KEGG R00519

11. D-Glycerate:NAD+ 2-oxidoreductase, EC 1.1.1.26, 1.1.1.29, 1.1.1.79, 1.1.1.81
   H(+) + NADH(2-) + 3-hydroxypyruvate ⇌ D-glycerate + NAD(+)  (intracellular)
   Genes: GLX_14540 or GLX_24720 or MetaCyc_GHBT_2537_MONOMER
   KEGG R01388

12. D-Glycerate:NADP+ 2-oxidoreductase, EC 1.1.1.79, 1.1.1.81, 1.1.1.92
   H(+) + 3-hydroxypyruvate + NADPH ⇌ D-glycerate + NADP(+)  (intracellular)
   Genes: GLX_14540 or GLX_24720
   KEGG R01392

13. glycolate:NADP+ oxidoreductase, EC 1.1.1.26, 1.1.1.79
   H(+) + NADPH + glyoxylate ⇌ glycolate + NADP(+)  (intracellular)
   Genes: GLX_14540
   KEGG R00465

14. glycolaldehyde:NAD+ oxidoreductase, EC 1.2.1.21
   H2O + glycolaldehyde + NAD(+) ⇌ 2 H(+) + NADH(2-) + glycolate  (intracellular)
   Genes: GLX_24740
   KEGG R01333

15. 2-Phosphoglycolate phosphohydrolase, EC 3.1.3.18
   H2O + 2-phosphonatoglycolate(3-) ⇌ glycolate + phosphate  (intracellular)
   Genes: GLX_00050 or GLX_27080 or MetaCyc_GHBT_5_MONOMER or MetaCyc_GHBT_2776_MONOMER
   KEGG R01334

16. Glycolate:oxygen 2-oxidoreductase, EC 1.1.3.-, 1.1.3.15
   hydrogen peroxide + glyoxylate ⇌ glycolate + dioxygen  (intracellular)
   Genes: GLX_14540
   KEGG R00475

17. Glycolate:NAD+ oxidoreductase, EC 1.1.1.26, 1.1.1.29, 1.1.1.79
   H(+) + NADH(2-) + glyoxylate ⇌ glycolate + NAD(+)  (intracellular)
   Genes: GLX_14540
   KEGG R00717

18. glycolate:acceptor 2-oxidoreductase, EC 1.1.99.14
   AH2 + glyoxylate ⇌ glycolate + an oxidized electron acceptor  (intracellular)
   Genes: GLX_14540
   KEGG R00476

19. (S)-malate:NAD+ oxidoreductase, EC 1.1.1.299, 1.1.1.37, 1.1.1.38
   H(+) + NADH(2-) + oxaloacetate ⇌ NAD(+) + (S)-malate  (intracellular)
   KEGG R00342

20. hydrogen-peroxide:hydrogen-peroxide oxidoreductase, EC 1.11.1.21, 1.11.1.6
   2 H2O + dioxygen ⇌ 2 hydrogen peroxide  (intracellular)
   Genes: GLX_03140 or MetaCyc_GHBT_320_MONOMER
   KEGG R00009

21. D-Ribulose 1,5-bisphosphate oxygenase, EC 4.1.1.-, 4.1.1.39
   2 H(+) + 3-phospho-D-glycerate + 2-phosphonatoglycolate(3-) ⇌ D-ribulose 1,5-bisphosphate(4-) + dioxygen  (intracellular)
   Genes: GLX_06370 or GLX_26490
   KEGG R03140

22. 5,10-Methylenetetrahydrofolate:glycine hydroxymethyltransferase, EC 2.1.2.1
   (6R)-5,10-methylenetetrahydrofolate + H2O + glycine ⇌ L-serine + (6S)-5,6,7,8-tetrahydrofolate  (intracellular)
   Genes: GLX_06070 or GLX_24500 or MetaCyc_GHBT_617_MONOMER
   KEGG R00945

23. L-Serine:glyoxylate aminotransferase, EC 2.6.1.45
   L-serine + glyoxylate ⇌ glycine + 3-hydroxypyruvate  (intracellular)
   Genes: GLX_06070
   KEGG R00588

24. 4-hydroxy-2-oxoglutarate glyoxylate-lyase (pyruvate-forming), EC 4.1.1.3, 4.1.2.14, 4.1.3.16
   pyruvate + glyoxylate ⇌ 4-hydroxy-2-oxoglutarate(2-)  (intracellular)
   Genes: GLX_24400
   KEGG R00470